Alanine, aspartate and glutamate metabolism in an organism or community that the file does not name
Subsystem of bifermentans_gapfilled_from_cdiff_metabolomics_qc (Massachusetts-Host-Microbiome-Center/nmr-cdiff), a genome-scale metabolic model of an organism or community that the file does not name. It holds 13 reactions.
The model file names no subsystems; reactions are grouped by the subsystem or pathway that their identifiers have in BiGG, VMH, KEGG or MetaCyc, so a group may be only a fragment of its pathway.

1. L-aspartate:L-glutamine amido-ligase (AMP-forming), EC 6.3.5.4
   H2O + ATP + L-Aspartate + L-Glutamine => PPi + AMP + L-Glutamate + 2 H+ + L-Asparagine  (cytosol)

2. L-Alanine:2-oxoglutarate aminotransferase, EC 2.6.1.2
   2-Oxoglutarate + L-Alanine <=> Pyruvate + L-Glutamate  (cytosol)

3. L-glutamine:D-fructose-6-phosphate isomerase (deaminating), EC 2.6.1.16
   L-Glutamine + D-fructose-6-phosphate <=> L-Glutamate + D-Glucosamine phosphate  (cytosol)

4. L-Glutamate:NAD+ oxidoreductase (deaminating), EC 1.4.1.2, 1.4.1.3, 1.4.1.4
   H2O + NAD + L-Glutamate <=> NADH + NH3 + 2-Oxoglutarate + H+  (cytosol)

5. L-Aspartate:2-oxoglutarate aminotransferase, EC 2.6.1.1
   2-Oxoglutarate + L-Aspartate <=> L-Glutamate + Oxaloacetate  (cytosol)

6. L-Glutamate:ammonia ligase (ADP-forming), EC 6.3.1.2
   ATP + NH3 + L-Glutamate => ADP + Phosphate + L-Glutamine + H+  (cytosol)

7. L-Glutamine amidohydrolase, EC 3.5.1.2, 3.5.1.38, 6.3.5.4
   H2O + L-Glutamine => NH3 + L-Glutamate  (cytosol)

8. L-glutamate 1-carboxy-lyase (4-aminobutanoate-forming), EC 4.1.1.15
   L-Glutamate + H+ => CO2 + GABA  (cytosol)

9. L-glutamate 1-carboxy-lyase (4-aminobutanoate-forming), EC 4.1.1.15
   L-Glutamate + H+ => CO2 + GABA  (cytosol)

10. L-Asparagine amidohydrolase, EC 3.5.1.1, 3.5.1.38
   H2O + L-Asparagine => NH3 + L-Aspartate  (cytosol)

11. L-Aspartate:ammonia ligase (AMP-forming), EC 6.3.1.1, 6.3.5.4
   ATP + NH3 + L-Aspartate => PPi + AMP + 2 H+ + L-Asparagine  (cytosol)

12. L-aspartate 4-carboxy-lyase (L-alanine-forming), EC 4.1.1.12
   L-Aspartate + H+ => CO2 + L-Alanine  (cytosol)

13. Acetyl-CoA:L-aspartate N-acetyltransferase, EC 2.3.1.17
   Acetyl-CoA + L-Aspartate => CoA + H+ + N-Acetyl-L-aspartate  (cytosol)